One subsystem of G3M19 (sirno/niche_expansion_data), a genome-scale metabolic model of an organism or community that the file does not name: 3 reactions and 4 genes.
The model file names no subsystems; reactions are grouped by the subsystem or pathway that their identifiers have in BiGG, VMH, KEGG or MetaCyc, so a group may be only a fragment of its pathway.

1. Carboxyspermidine dehydrogenase, EC 1.5.1.43
   L-Aspartate 4-semialdehyde + H+ + NADPH + Putrescine => H2O + NADP+ + Carboxyspermidine  (cytosol)
   Genes: SEED_fig_6666666_304746_peg_1982

2. Carboxynorspermidine decarboxylase, EC 4.1.1.96
   H+ + Carboxyspermidine => CO2 + Spermidine  (cytosol)
   Genes: SEED_fig_6666666_304746_peg_1983

3. Ornithine transacetylase, EC 2.3.1.35
   N2-Acetyl-L-ornithine + L-Glutamate <=> N-Acetyl-L-glutamate + Ornithine  (cytosol)
   Genes: SEED_fig_6666666_304746_peg_3466 or SEED_fig_6666666_304746_peg_682

Subsystem: Amino Acid Metabolism